Cardiolipin Biosynthesis CL(18:0/16:0/14:0/16:1(9Z)) (SMP0289400)

Organism: Mus musculus
Category: Metabolite Pathway / Metabolic

Summary
Cardiolipin (CL) is an important component of the inner mitochondrial membrane where it constitutes about 20% of the total lipid composition. It is essential for the optimal function of numerous enzymes that are involved in mitochondrial energy metabolism (Wikipedia). Cardiolipin biosynthesis occurs mainly in the mitochondria, but there also exists an alternative synthesis route for CDP-diacylglycerol that takes place in the endoplasmic reticulum. This second route may supplement this pathway. All membrane-localized enzymes are coloured dark green in the image. First, dihydroxyacetone phosphate (or glycerone phosphate) from glycolysis is used by the cytosolic enzyme glycerol-3-phosphate dehydrogenase [NAD(+)] to synthesize sn-glycerol 3-phosphate. Second, the mitochondrial outer membrane enzyme glycerol-3-phosphate acyltransferase esterifies an acyl-group to the sn-1 position of sn-glycerol 3-phosphate to form 1-acyl-sn-glycerol 3-phosphate (lysophosphatidic acid or LPA). Third, the enzyme 1-acyl-sn-glycerol-3-phosphate acyltransferase converts LPA into phosphatidic acid (PA or 1,2-diacyl-sn-glycerol 3-phosphate) by esterifying an acyl-group to the sn-2 position of the glycerol backbone. PA is then transferred to the inner mitochondrial membrane to continue cardiolipin synthesis. Fourth, magnesium-dependent phosphatidate cytidylyltransferase catalyzes the conversion of PA into CDP-diacylglycerol. Fifth, CDP-diacylglycerol--glycerol-3-phosphate 3-phosphatidyltransferase synthesizes phosphatidylglycerophosphate (PGP). Sixth, phosphatidylglycerophosphatase and protein-tyrosine phosphatase dephosphorylates PGP to form phosphatidylglycerol (PG). Last, cardiolipin synthase catalyzes the synthesis of cardiolipin by transferring a phosphatidyl group from a second CDP-diacylglycerol to PG. It requires a divalent metal cation cofactor.

References
PMID 3027100, PMID 3755721, PMID 3015943, PMID 1721057, PMID 16682971, PMID 16141072